One subsystem of KBase model GCF_000015745.1, a genome-scale metabolic model of Geobacillus thermodenitrificans NG80-2: 5 reactions and 14 genes.
The model file names no subsystems; reactions are grouped by the subsystem or pathway that their identifiers have in BiGG, VMH, KEGG or MetaCyc, so a group may be only a fragment of its pathway.

reaction | equation | compartment | EC | gene rule | PMID
3-Oxopropanoate:NAD+ oxidoreductase (decarboxylating, CoA-acetylating) | NAD + CoA + 3-Oxopropanoate ⇌ NADH + CO2 + Acetyl-CoA | cytosol | 1.2.1.18, 1.2.1.27 | GTNG_RS09655 and GTNG_RS09435 | -
3-Hydroxypropionyl-CoA hydro-lyase | 3-Hydroxypropanoyl-CoA ⇌ H2O + Acrylyl-CoA | cytosol | 4.2.1.116, 4.2.1.17 | GTNG_RS13460 and GTNG_RS10005 and GTNG_RS10000 and GTNG_RS09530 and GTNG_RS09890 and GTNG_RS05270 and GTNG_RS08025 and GTNG_RS09855 | -
L-aspartate 1-carboxy-lyase (beta-alanine-forming) | L-Aspartate + H+ → CO2 + beta-Alanine | cytosol | 4.1.1.11, 4.1.1.15 | GTNG_RS10980 | -
3-aminopropanal:NAD+ oxidoreductase | NADH + 2 H+ + beta-Alanine ⇌ H2O + NAD + 3-Aminopropanal | cytosol | 1.2.1.-, 1.2.1.19, 1.2.1.3 | GTNG_RS01715 and GTNG_RS16025 | -
(R)-Pantoate:beta-alanine ligase (AMP-forming) | ATP + beta-Alanine + Pantoate → PPi + AMP + 2 H+ + PAN | cytosol | 6.3.2.1 | GTNG_RS10985 | -

Subsystem: beta-Alanine metabolism